AGORA2 Enterococcus faecalis RMC5: Reactions with no subsystem
Organism: Enterococcus faecalis RMC5
11 reactions and 10 genes.

1. ATP synthase (four protons for one ATP), EC 3.6.3.14
   ADP [cytosol] + 4 proton [extracellular space] + hydrogenphosphate [cytosol] → ATP [cytosol] + Water [cytosol] + 3 proton [cytosol]
   Genes: WMI_RS13925 and WMI_RS13930 and unknown gene and WMI_RS13945 and unknown gene and WMI_RS13935 and unknown genes and WMI_RS13940

2. cytochrome oxidase bd (ubiquinol-8: 2 protons), EC 1.10.3.14
   2 proton [cytosol] + 0.5 O2 [cytosol] + Ubiquinol-8 [cytosol] → Water [cytosol] + 2 proton [extracellular space] + Ubiquinone-8 [cytosol]
   Genes: 1169289.3.1695_19.peg or 1169289.3.1696.peg

3. frdo, EC 1.18.1.2
   Reduced ferredoxin + Nicotinamide adenine dinucleotide phosphate → Oxidized ferredoxin + proton + Nicotinamide adenine dinucleotide phosphate - reduced  (cytosol)

4. hydrogenase (ubiquinone-8: 2 protons), EC 1.12.99.6
   Hydrogen [cytosol] + 2 proton [cytosol] + Ubiquinone-8 [cytosol] → 2 proton [extracellular space] + Ubiquinol-8 [cytosol]
   Genes: unknown genes and WMI_RS12290 and unknown gene

5. NADH dehydrogenase (ubiquinone-8 ), EC 1.6.5.3
   proton + Nicotinamide adenine dinucleotide - reduced + Ubiquinone-8 → Nicotinamide adenine dinucleotide + Ubiquinol-8  (cytosol)
   Genes: WMI_RS05495 or WMI_RS12260

6. cytochrome oxidase bd (menaquinol-8: 2 protons), EC 1.10.3.12
   2 proton [cytosol] + Menaquinol 8 [cytosol] + 0.5 O2 [cytosol] → Water [cytosol] + 2 proton [extracellular space] + Menaquinone 8 [cytosol]
   Genes: 1169289.3.1695_19.peg or 1169289.3.1696.peg

7. NADH dehydrogenase (menaquinone-8 & 0 protons), EC 1.6.5.3
   proton + Menaquinone 8 + Nicotinamide adenine dinucleotide - reduced → Menaquinol 8 + Nicotinamide adenine dinucleotide  (cytosol)
   Genes: WMI_RS12260 or WMI_RS05495

8. Trimethylamine N-oxide reductase (menaquinol 8), EC 1.6.6.9
   proton + Menaquinol 8 + Trimethylamine N-oxide → Water + Menaquinone 8 + trimethylamine  (cytosol)

9. bio1
   0.0079397 10-Formyltetrahydrofolate + 0.0079397 2-Demethylmenaquinone 8 + 0.0079397 5-Methyltetrahydrofolate + 0.0079397 acyl carrier protein + 0.0018061 Peptidoglycan polymer (n subunits) + 0.0079397 Adenosylcobalamin + 0.0018061 Anteisoheptadecanoyllipoteichoic acid (n=24), linked, unsubstituted + 0.0018061 Anteisoheptadecanoyllipoteichoic acid (n=24), linked, N-acetyl-D-glucosamine + 0.0018061 Anteisoheptadecanoyllipoteichoic acid (n=24), linked, D-alanine substituted + 0.0018061 Anteisoheptadecanoyllipoteichoic acid (n=24), linked, glucose substituted + 0.26756 L-alanine + 0.0079397 S-Adenosyl-L-methionine + 0.1934 L-arginine + 0.14833 L-asparagine + 0.14833 L-aspartate + 41.2914 ATP + 0.0079397 calcium(2+) + 0.0079397 Chloride + 0.0085871 cardiolipin (tetraoctadecanoyl, n-C18:0) + 0.0085871 cardiolipin (14-methyl-hexadecanoyl, anteiso-C17) + 0.0085871 cardiolipin (15-methyl-hexadecanoyl, iso-C17) + 0.0079397 Coenzyme A + 0.0079397 Co2+ + 0.026124 CTP + 0.0079397 Cu2+ + 0.056954 L-cysteine + 0.016771 dATP + 0.010106 dCTP + 0.010106 dGTP + DNA replication + 0.016771 dTTP + 0.0079397 Flavin adenine dinucleotide oxidized + 0.0079397 Fe2+ + 0.0079397 Fe3+ + 0.261 L-glutamine + 0.261 L-glutamate + 0.40933 Glycine + 0.0018061 glycerol teichoic acid (n=45), linked, unsubstituted + 0.0018061 glycerol teichoic acid (n=45), linked, D-ala substituted + 0.0018061 glycerol teichoic acid (n=45), linked, glucose substituted + 0.0079397 Reduced glutathione + 0.042403 GTP + 41.257 proton + 0.081948 L-histidine + 0.0018061 Isoheptadecanoyllipoteichoic acid (n=24), linked, unsubstituted + 0.0018061 Isoheptadecanoyllipoteichoic acid (n=24), linked, N-acetyl-D-glucosamine + 0.0018061 Isoheptadecanoyllipoteichoic acid (n=24), linked, D-alanine substituted + 0.0018061 Isoheptadecanoyllipoteichoic acid (n=24), linked, glucose substituted + 0.27043 L-isoleucine + 0.0079397 potassium + 0.34746 L-leucine + 0.3237 L-lysine + 0.1135 L-methionine + 0.0079397 magnesium + 0.0079397 Mn2+ + 0.0079397 Menaquinone 8 + 0.0079397 Nicotinamide adenine dinucleotide + 0.0079397 Nicotinamide adenine dinucleotide phosphate + 0.0085871 phosphatidylethanolamine (dioctadecanoyl, n-C18:0) + 0.0085871 Phosphatidylethanolamine (14-methyl-hexadecanoyl, anteiso-C17) + 0.0085871 Phosphatidylethanolamine (15-methyl-hexadecanoyl, iso-C17) + 0.0085871 Phosphatidylglycerol (dioctadecanoyl, n-C18:0) + 0.0085871 Phosphatidylglycerol (14-methyl-hexadecanoyl, anteiso-C17) + 0.0085871 Phosphatidylglycerol (15-methyl-hexadecanoyl, iso-C17) + 0.17619 L-phenylalanine + 0.0079397 Protoheme + 0.16103 L-proline + Protein biosynthesis + 0.0079397 Putrescine + 0.0079397 Pyridoxal 5-phosphate + 0.0079397 Ubiquinone-8 + 0.0079397 Riboflavin + RNA transcription + 0.21675 L-serine + 0.0079397 Siroheme + 0.0079397 sulfate + 0.0079397 Spermidine + 0.0018061 Stearoyllipoteichoic acid (n=24), linked, unsubstituted + 0.0018061 Stearoyllipoteichoic acid (n=24), linked, N-acetyl-D-glucosamine + 0.0018061 Stearoyllipoteichoic acid (n=24), linked, D-alanine substituted + 0.0018061 Stearoyllipoteichoic acid (n=24), linked, glucose substituted + 0.0018061 minor teichoic acid (acetylgalactosamine glucose phosphate, n=30) + 0.0079397 5,6,7,8-Tetrahydrofolate + 0.0079397 Thiamine diphosphate + 0.18684 L-threonine + 0.054496 L-tryptophan + 0.11104 L-tyrosine + 0.0018061 Undecaprenyl diphosphate + 0.028225 UTP + 0.30772 L-valine + 0.0079397 Zinc → 0.0072242 Peptidoglycan polymer (n-1 subunits) + 41.257 ADP + 0.0079397 apoprotein + Produced biomass + 0.0079397 Cobinamide + 0.0079397 5,6-Dimethylbenzimidazole + 45.354 Water + 41.2491 hydrogenphosphate + 0.1849 Diphosphate  (cytosol)

10. NADH dehydrogenase (demethylmenaquinone-8 & 0 protons), EC 1.6.5.3
   2-Demethylmenaquinone 8 + proton + Nicotinamide adenine dinucleotide - reduced → 2-Demethylmenaquinol 8 + Nicotinamide adenine dinucleotide  (cytosol)
   Genes: WMI_RS12260 or WMI_RS05495

11. Trimethylamine N-oxide reductase (demethylmenaquinol 8), EC 1.6.6.9
   2-Demethylmenaquinol 8 + proton + Trimethylamine N-oxide → 2-Demethylmenaquinone 8 + Water + trimethylamine  (cytosol)